Metabolic pathways - Alcaligenes sp. NLF5-7 (part 5 of 5)
KEGG pathway alcn01100
Organism: Alcaligenes sp. NLF5-7 (Prokaryotes > Bacteria > Betaproteobacteria > Alcaligenes)
Projected from a reference pathway through KEGG orthologs, so not all of it need apply to this organism.
Only part of this genome's gene assignments is listed here.

Further reactions:
meso-2,6-Diaminoheptanedioate <=> UDP-N-acetylmuramoyl-L-alanyl-gamma-D-glutamyl-meso-2,6-diaminopimelate. ATP + UDP-N-acetylmuramoyl-L-alanyl-D-glutamate + meso-2,6-Diaminoheptanedioate <=> ADP + Orthophosphate + UDP-N-acetylmuramoyl-L-alanyl-gamma-D-glutamyl-meso-2,6-diaminopimelate (R02788, EC 6.3.2.13). Catalysed by MurE/MurF fusion protein: murF (MID00_03500).
UDP-N-acetylmuramoyl-L-alanyl-gamma-D-glutamyl-meso-2,6-diaminopimelate <=> UDP-N-acetylmuramoyl-L-alanyl-D-glutamyl-6-carboxy-L-lysyl-D-alanyl-D-alanine. ATP + UDP-N-acetylmuramoyl-L-alanyl-gamma-D-glutamyl-meso-2,6-diaminopimelate + D-Alanyl-D-alanine <=> ADP + Orthophosphate + UDP-N-acetylmuramoyl-L-alanyl-D-glutamyl-6-carboxy-L-lysyl-D-alanyl-D-alanine (R04617, EC 6.3.2.10). Catalysed by MurE/MurF fusion protein: murF.
UDP-N-acetylmuramoyl-L-alanyl-D-glutamyl-6-carboxy-L-lysyl-D-alanyl-D-alanine <=> Undecaprenyl-diphospho-N-acetylmuramoyl-L-alanyl-D-glutamyl-meso-2,6-diaminopimeloyl-D-alanyl-D-alanine. UDP-N-acetylmuramoyl-L-alanyl-D-glutamyl-6-carboxy-L-lysyl-D-alanyl-D-alanine + di-trans,poly-cis-Undecaprenyl phosphate <=> UMP + Undecaprenyl-diphospho-N-acetylmuramoyl-L-alanyl-D-glutamyl-meso-2,6-diaminopimeloyl-D-alanyl-D-alanine (R05630, EC 2.7.8.13). Catalysed by phospho-N-acetylmuramoyl-pentapeptide-transferase: mraY (MID00_03495).
Undecaprenyl-diphospho-N-acetylmuramoyl-L-alanyl-D-glutamyl-meso-2,6-diaminopimeloyl-D-alanyl-D-alanine <=> Undecaprenyl-diphospho-N-acetylmuramoyl-(N-acetylglucosamine)-L-alanyl-D-glutamyl-meso-2,6-diaminopimeloyl-D-alanyl-D-alanine. Undecaprenyl-diphospho-N-acetylmuramoyl-L-alanyl-D-glutamyl-meso-2,6-diaminopimeloyl-D-alanyl-D-alanine + UDP-N-acetyl-alpha-D-glucosamine <=> Undecaprenyl-diphospho-N-acetylmuramoyl-(N-acetylglucosamine)-L-alanyl-D-glutamyl-meso-2,6-diaminopimeloyl-D-alanyl-D-alanine + UDP (R05032, EC 2.4.1.227). Catalysed by UDP-N-acetylglucosamine--N-acetylmuramyl-(pentapeptide) pyrophosphoryl-undecaprenol N-acetylglucosamine transferase: murG (MID00_03480).
alpha,alpha'-Trehalose 6-phosphate <=> alpha,alpha-Trehalose. alpha,alpha'-Trehalose 6-phosphate + H2O <=> alpha,alpha-Trehalose + Orthophosphate (R02778, EC 3.1.3.12). Catalysed by trehalose 6-phosphate phosphatase: otsB (MID00_11525).
D-Glucuronolactone <=> D-Glucarate. D-Glucuronolactone + NAD+ + 2 H2O <=> D-Glucarate + NADH + H+ (R02957, EC 1.2.1.3). Catalysed by aldehyde dehydrogenase (NAD+): MID00_03730.
2,5-Dioxopentanoate <=> 2-Oxoglutarate. 2,5-Dioxopentanoate + NAD+ + H2O <=> 2-Oxoglutarate + NADH + H+ (R11768, EC 1.2.1.-). Catalysed by alpha-ketoglutaric semialdehyde dehydrogenase: MID00_08715.
Toluate <=> cis-1,2-Dihydroxy-4-methylcyclohexa-3,5-diene-1-carboxylate. Toluate + Oxygen + NADPH + H+ <=> cis-1,2-Dihydroxy-4-methylcyclohexa-3,5-diene-1-carboxylate + NADP+ (R05291, EC 1.14.12.-). Catalysed by benzoate/toluate 1,2-dioxygenase subunit beta: benB; benzoate/toluate 1,2-dioxygenase reductase component: benC.
cis-1,2-Dihydroxy-4-methylcyclohexa-3,5-diene-1-carboxylate <=> 4-Methylcatechol. cis-1,2-Dihydroxy-4-methylcyclohexa-3,5-diene-1-carboxylate + NADP+ <=> 4-Methylcatechol + CO2 + NADPH + H+ (R05293, EC 1.3.1.67). Catalysed by dihydroxycyclohexadiene carboxylate dehydrogenase: MID00_18825.
Indole-3-acetaldehyde <=> Indole-3-acetate. Indole-3-acetaldehyde + NAD+ + H2O <=> Indole-3-acetate + NADH + H+ (R02678, EC 1.2.1.3). Catalysed by aldehyde dehydrogenase (NAD+): MID00_03730.
(Indol-3-yl)acetamide <=> Indole-3-acetate. (Indol-3-yl)acetamide + H2O <=> Indole-3-acetate + Ammonia (R03096, EC 3.5.1.4, 3.5.1.-). Catalysed by amidase: MID00_07160, MID00_17295; indoleacetamide hydrolase: iaaH (MID00_12060).
3-Indoleacetonitrile <=> Indole-3-acetate. 3-Indoleacetonitrile + 2 H2O <=> Indole-3-acetate + Ammonia (R03093, EC 3.5.5.1). Catalysed by nitrilase: MID00_07745, MID00_09840.
Phenylacetyl-CoA <=> Phenylacetic acid. Phenylacetyl-CoA + H2O <=> Phenylacetic acid + CoA (R09840, EC 3.1.2.-). Catalysed by acyl-CoA thioesterase: paaI (MID00_15320).
3-Oxoadipyl-CoA <=> 3-Oxoadipate. Succinyl-CoA + 3-Oxoadipate <=> Succinate + 3-Oxoadipyl-CoA (R02990, EC 2.8.3.6). Catalysed by 3-oxoadipate CoA-transferase, alpha subunit: MID00_19110.
L-Formylkynurenine <=> Formylanthranilate. L-Formylkynurenine + H2O <=> Formylanthranilate + L-Alanine (R03936, EC 3.7.1.3). Catalysed by kynureninase: MID00_00285, kynU.
Anthranilate <=> L-Kynurenine. L-Kynurenine + H2O <=> Anthranilate + L-Alanine (R00987, EC 3.7.1.3). Catalysed by kynureninase: MID00_00285, kynU.
Nicotinate D-ribonucleotide <=> Nicotinate. Nicotinate D-ribonucleotide + Diphosphate + ADP + Orthophosphate <=> Nicotinate + 5-Phospho-alpha-D-ribose 1-diphosphate + ATP + H2O + H+ (R01724, EC 6.3.4.21). Catalysed by nicotinate phosphoribosyltransferase: pncB (MID00_14200).
Nicotinate D-ribonucleotide <=> Deamino-NAD+. Deamino-NAD+ + H2O <=> AMP + Nicotinate D-ribonucleotide (R03004, EC 3.6.1.22). Catalysed by NAD+ diphosphatase: nudC (MID00_18175).
Nicotinate D-ribonucleotide <=> Nicotinate D-ribonucleoside. Nicotinate D-ribonucleotide + H2O <=> Nicotinate D-ribonucleoside + Orthophosphate (R03346, EC 3.1.3.5). Catalysed by 5'/3'-nucleotidase: surE.
dGDP <=> dGTP. dGTP + Pyruvate <=> dGDP + Phosphoenolpyruvate (R01858, EC 2.7.1.40). Catalysed by pyruvate kinase: pyk.
dGDP <=> dGMP. ATP + dGMP <=> ADP + dGDP (R02090, EC 2.7.4.8). Catalysed by guanylate kinase: gmk.
dCDP <=> dCMP. ATP + dCMP <=> ADP + dCDP (R01665, EC 2.7.4.25). Catalysed by CMP/dCMP kinase: cmk.
L-Alanine <=> D-Alanine (R00401, EC 5.1.1.1). Catalysed by alanine racemase: alr (MID00_01475).
(1R,6S)-1,6-Dihydroxycyclohexa-2,4-diene-1-carboxylate <=> Benzoate. Benzoate + NADPH + H+ + Oxygen <=> (1R,6S)-1,6-Dihydroxycyclohexa-2,4-diene-1-carboxylate + NADP+ (R05622, EC 1.14.12.10). Catalysed by benzoate/toluate 1,2-dioxygenase subunit beta: benB; benzoate/toluate 1,2-dioxygenase reductase component: benC.
2,3-Dihydroxytoluene <=> 2-Hydroxy-6-keto-2,4-heptadienoate. 2,3-Dihydroxytoluene + Oxygen <=> 2-Hydroxy-6-keto-2,4-heptadienoate (R04089, EC 1.13.11.2). Catalysed by catechol 2,3-dioxygenase: MID00_18190.
Formate <=> CO2. Formate + NAD+ <=> H+ + CO2 + NADH (R00519, EC 1.17.1.9). Catalysed by formate dehydrogenase major subunit: fdhF (MID00_04110), fdnG (MID00_09830).
4-Guanidinobutanamide <=> 4-Guanidinobutanoate. 4-Guanidinobutanamide + H2O <=> 4-Guanidinobutanoate + Ammonia (R03180, EC 3.5.1.4). Catalysed by amidase: MID00_07160, MID00_17295.
Indole <=> L-Tryptophan. L-Serine + Indole <=> L-Tryptophan + H2O (R00674, EC 4.2.1.20). Catalysed by tryptophan synthase alpha chain: trpA.
Pyridoxal phosphate <=> Pyridoxamine phosphate. Pyridoxamine phosphate + H2O + Oxygen <=> Pyridoxal phosphate + Ammonia + Hydrogen peroxide (R00277, EC 1.4.3.5). Catalysed by pyridoxamine 5'-phosphate oxidase: pdxH.
Pyridoxamine phosphate <=> Pyridoxamine. ATP + Pyridoxamine <=> ADP + Pyridoxamine phosphate (R02493, EC 2.7.1.35). Catalysed by pyridoxine kinase: pdxK.
Thymidine <=> dTMP. dTMP + H2O <=> Thymidine + Orthophosphate (R01569, EC 3.1.3.5). Catalysed by 5'/3'-nucleotidase: surE.
7,8-Diaminononanoate <=> 8-Amino-7-(carboxyamino)nonanoate. 7,8-Diaminononanoate + CO2 <=> 8-Amino-7-(carboxyamino)nonanoate (R12933, EC 6.3.3.3). Catalysed by dethiobiotin synthetase: bioD.
3-Hydroxypimeloyl-CoA <=> 3-Oxopimeloyl-CoA. 3-Hydroxypimeloyl-CoA + NAD+ <=> 3-Oxopimeloyl-CoA + NADH + H+ (R05305, EC 1.1.1.35). Catalysed by 3-hydroxyacyl-CoA dehydrogenase / enoyl-CoA hydratase / 3-hydroxybutyryl-CoA epimerase: MID00_08385.
Biotin <=> Biotinyl-5'-AMP. ATP + Biotin <=> Diphosphate + Biotinyl-5'-AMP (R01074, EC 6.3.4.15). Catalysed by BirA family transcriptional regulator, biotin operon repressor / biotin---[acetyl-CoA-carboxylase] ligase: MID00_06815.
Biotinyl-5'-AMP <=> Holo-[carboxylase]. Biotinyl-5'-AMP + Apo-[carboxylase] <=> AMP + Holo-[carboxylase] (R05145, EC 6.3.4.15). Catalysed by BirA family transcriptional regulator, biotin operon repressor / biotin---[acetyl-CoA-carboxylase] ligase: MID00_06815.
HCO3- <=> CO2. HCO3- + H+ <=> CO2 + H2O (R10092, EC 4.2.1.1). Catalysed by carbonic anhydrase: MID00_04285.
O-Acetyl-L-serine <=> S-Sulfo-L-cysteine. O-Acetyl-L-serine + Thiosulfate <=> S-Sulfo-L-cysteine + Acetate (R03132, EC 2.5.1.144). Catalysed by S-sulfo-L-cysteine synthase (O-acetyl-L-serine-dependent): cysM (MID00_15210).
Ectoine <=> 5-Hydroxyectoine. Ectoine + 2-Oxoglutarate + Oxygen <=> 5-Hydroxyectoine + Succinate + CO2 (R08050, EC 1.14.11.55). Catalysed by ectoine hydroxylase: thpD (MID00_14785).
Reduced FMN <=> FMN. Reduced FMN + NADP+ <=> FMN + NADPH + H+ (R05706, EC 1.5.1.38). Catalysed by FMN reductase: msuE.
2-Hydroxy-5-carboxymethylmuconate semialdehyde <=> 5-Carboxymethyl-2-hydroxymuconate. 2-Hydroxy-5-carboxymethylmuconate semialdehyde + NADP+ + H2O <=> 5-Carboxymethyl-2-hydroxymuconate + NADPH + H+ (R04419, EC 1.1.1.312). Catalysed by 2-hydroxy-4-carboxymuconate semialdehyde hemiacetal dehydrogenase: MID00_01275.
S-Formylglutathione <=> Formate. S-Formylglutathione + H2O <=> Formate + Glutathione (R00527, EC 3.1.2.12). Catalysed by S-formylglutathione hydrolase: fghA (MID00_08920).
Molybdoenzyme molybdenum cofactor <=> Guanylyl molybdenum cofactor. Molybdoenzyme molybdenum cofactor + GTP <=> Guanylyl molybdenum cofactor + Diphosphate (R11581, EC 2.7.7.77). Catalysed by molybdenum cofactor guanylyltransferase: mobA (MID00_04085).
Propanoate <=> Propanoyl phosphate. ATP + Propanoate <=> ADP + Propanoyl phosphate (R01353, EC 2.7.2.1). Catalysed by acetate kinase: MID00_12095.
myo-Inositol 4-phosphate <=> myo-Inositol. myo-Inositol 4-phosphate + H2O <=> myo-Inositol + Orthophosphate (R01186, EC 3.1.3.25). Catalysed by myo-inositol-1(or 4)-monophosphatase: MID00_02260, MID00_03405.
4-Aminobutyraldehyde <=> 4-Aminobutanoate. 4-Aminobutyraldehyde + NADP+ + H2O <=> 4-Aminobutanoate + NADPH + H+ (R01986, EC 1.2.1.3). Catalysed by aldehyde dehydrogenase (NAD+): MID00_03730.
4-Aminobutyraldehyde <=> 4-Aminobutanoate. 4-Aminobutyraldehyde + NAD+ + H2O <=> 4-Aminobutanoate + NADH + H+ (R02549, EC 1.2.1.3). Catalysed by aldehyde dehydrogenase (NAD+): MID00_03730.
L-Glutamate 5-semialdehyde <=> L-Glutamate. L-Glutamate 5-semialdehyde + NAD+ + H2O <=> L-Glutamate + NADH + H+ (R00245, EC 1.2.1.88). Catalysed by RHH-type transcriptional regulator, proline utilization regulon repressor / proline dehydrogenase / delta 1-pyrroline-5-carboxylate dehydrogenase: putA.
Parapyruvate <=> Pyruvate. Parapyruvate <=> 2 Pyruvate (R00008, EC 4.1.3.17). Catalysed by 4-hydroxy-4-methyl-2-oxoglutarate aldolase: ligK (MID00_01255).
sn-Glycerol 3-phosphate <=> Glycerol. ATP + Glycerol <=> ADP + sn-Glycerol 3-phosphate (R00847, EC 2.7.1.30). Catalysed by glycerol kinase: glpK (MID00_01060).
sn-Glycerol 3-phosphate <=> 1-Acyl-sn-glycerol 3-phosphate. Acyl phosphate + sn-Glycerol 3-phosphate <=> 1-Acyl-sn-glycerol 3-phosphate + Orthophosphate (R12241, EC 2.3.1.275). Catalysed by acyl phosphate:glycerol-3-phosphate acyltransferase: plsY (MID00_16870).
1,2-Diacyl-sn-glycerol <=> Phosphatidate. ATP + 1,2-Diacyl-sn-glycerol <=> ADP + Phosphatidate (R02240, EC 2.7.1.107). Catalysed by diacylglycerol kinase (ATP): MID00_12035.
CDP-diacylglycerol <=> Phosphatidylglycerophosphate. CDP-diacylglycerol + sn-Glycerol 3-phosphate <=> CMP + Phosphatidylglycerophosphate (R01801, EC 2.7.8.5). Catalysed by CDP-diacylglycerol---glycerol-3-phosphate 3-phosphatidyltransferase: pgsA (MID00_15345).
Cardiolipin <=> Phosphatidylglycerol. 2 Phosphatidylglycerol <=> Cardiolipin + Glycerol (R07390, EC 2.7.8.-). Catalysed by cardiolipin synthase A/B: MID00_02810.
D-Glucose 6-phosphate <=> D-Fructose 6-phosphate (R00771, EC 5.3.1.9). Catalysed by glucose-6-phosphate isomerase: pgi.
Cys-Gly <=> Glycine + L-Cysteine. Cys-Gly + H2O <=> L-Cysteine + Glycine (R00899, EC 3.4.11.2). Catalysed by aminopeptidase N: pepN (MID00_14740).
R-S-Cysteinylglycine <=> S-Substituted L-cysteine. R-S-Cysteinylglycine + H2O <=> S-Substituted L-cysteine + Glycine (R04951, EC 3.4.11.2). Catalysed by aminopeptidase N: pepN.
Glutathione disulfide <=> Glutathione. 2 Glutathione + ROOH <=> Glutathione disulfide + H2O + ROH (R12578, EC 1.11.1.27). Catalysed by glutaredoxin/glutathione-dependent peroxiredoxin: MID00_04025.
Tetrathionate <=> Thiosulfate. Tetrathionate + 2 e- <=> 2 Thiosulfate (R10150). Catalysed by tetrathionate reductase subunit C: nrfD (MID00_18255).
L-Fuculose 1-phosphate <=> Glycerone phosphate. L-Fuculose 1-phosphate <=> Glycerone phosphate + (S)-Lactaldehyde (R02262, EC 4.1.2.17). Catalysed by L-fuculose-phosphate aldolase: MID00_04650.
Peptide <=> L-Proline. Peptide + H2O <=> L-Proline + Peptide (R00135, EC 3.4.11.5). Catalysed by proline iminopeptidase: pip (MID00_05290).
(R)-Malate <=> Pyruvate. (R)-Malate + NAD+ <=> Pyruvate + CO2 + NADH + H+ (R00215, EC 1.1.1.83). Catalysed by tartrate dehydrogenase/decarboxylase / D-malate dehydrogenase: MID00_14720.
4-Carboxy-4-hydroxy-2-oxoadipate <=> Oxaloacetate. 4-Carboxy-4-hydroxy-2-oxoadipate <=> Oxaloacetate + Pyruvate (R00350, EC 4.1.3.17). Catalysed by 4-hydroxy-4-methyl-2-oxoglutarate aldolase: ligK.
Nitrile <=> Ammonia. Nitrile + 2 H2O <=> Carboxylate + Ammonia (R00540, EC 3.5.5.1). Catalysed by nitrilase: MID00_07745, MID00_09840.
ITP <=> IMP. ITP + H2O <=> IMP + Diphosphate (R00720, EC 3.6.1.66). Catalysed by XTP/dITP diphosphohydrolase: rdgB.
ITP <=> IDP. ATP + IDP <=> ADP + ITP (R00722, EC 2.7.4.6). Catalysed by nucleoside-diphosphate kinase: ndk.
D-Ribose <=> D-Ribose 5-phosphate. ATP + D-Ribose <=> ADP + D-Ribose 5-phosphate (R01051, EC 2.7.1.15). Catalysed by ribokinase: MID00_18740.
Acyl-[acyl-carrier protein] <=> trans-2,3-Dehydroacyl-[acyl-carrier protein]. Acyl-[acyl-carrier protein] + NADP+ <=> trans-2,3-Dehydroacyl-[acyl-carrier protein] + NADPH + H+ (R01404, EC 1.3.1.10). Catalysed by enoyl-[acyl-carrier protein] reductase I: fabI.
Deoxycytidine <=> dCMP. dCMP + H2O <=> Deoxycytidine + Orthophosphate (R01664, EC 3.1.3.5). Catalysed by 5'/3'-nucleotidase: surE.
Pyridoxal <=> Pyridoxamine. Pyridoxamine + H2O + Oxygen <=> Pyridoxal + Ammonia + Hydrogen peroxide (R01710, EC 1.4.3.5). Catalysed by pyridoxamine 5'-phosphate oxidase: pdxH.
Pyridoxal <=> Pyridoxine. Pyridoxine + Oxygen <=> Pyridoxal + Hydrogen peroxide (R01711, EC 1.4.3.5). Catalysed by pyridoxamine 5'-phosphate oxidase: pdxH.
(R)-S-Lactoylglutathione <=> (R)-Lactate. (R)-S-Lactoylglutathione + H2O <=> Glutathione + (R)-Lactate (R01736, EC 3.1.2.6). Catalysed by hydroxyacylglutathione hydrolase: gloB (MID00_11625).
Imidazole-4-acetaldehyde <=> Imidazole-4-acetate. Imidazole-4-acetaldehyde + NAD+ + H2O <=> Imidazole-4-acetate + NADH + H+ (R04065, EC 1.2.1.3). Catalysed by aldehyde dehydrogenase (NAD+): MID00_03730.
Nicotinamide-beta-riboside <=> Nicotinamide D-ribonucleotide. Nicotinamide D-ribonucleotide + H2O <=> Nicotinamide-beta-riboside + Orthophosphate (R02323, EC 3.1.3.5). Catalysed by 5'/3'-nucleotidase: surE.
Nicotinamide D-ribonucleotide <=> NAD+. NAD+ + H2O <=> AMP + Nicotinamide D-ribonucleotide (R00103, EC 3.6.1.22). Catalysed by NAD+ diphosphatase: nudC.
Nicotinamide D-ribonucleotide <=> NAD+. ATP + Nicotinamide D-ribonucleotide <=> Diphosphate + NAD+ (R00137, EC 2.7.7.18). Catalysed by nicotinate-nucleotide adenylyltransferase: nadD.
L-Rhamnonate <=> 2-Dehydro-3-deoxy-L-rhamnonate. L-Rhamnonate <=> 2-Dehydro-3-deoxy-L-rhamnonate + H2O (R03774, EC 4.2.1.90). Catalysed by L-rhamnonate dehydratase: MID00_05400.
Deoxyuridine <=> dUMP. dUMP + H2O <=> Deoxyuridine + Orthophosphate (R02102, EC 3.1.3.5). Catalysed by 5'/3'-nucleotidase: surE.
beta-D-Fructose 6-phosphate <=> alpha-D-Glucose 6-phosphate. alpha-D-Glucose 6-phosphate <=> beta-D-Fructose 6-phosphate (R02740, EC 5.3.1.9). Catalysed by glucose-6-phosphate isomerase: pgi.
2-Deoxy-D-ribose 5-phosphate <=> Deoxyribose. 2-Deoxy-D-ribose 5-phosphate + ADP <=> Deoxyribose + ATP (R02750, EC 2.7.1.15). Catalysed by ribokinase: MID00_18740.
(3R)-3-Hydroxyacyl-[acyl-carrier protein] <=> trans-2,3-Dehydroacyl-[acyl-carrier protein]. (3R)-3-Hydroxyacyl-[acyl-carrier protein] <=> trans-2,3-Dehydroacyl-[acyl-carrier protein] + H2O (R10208, EC 4.2.1.59). Catalysed by 3-hydroxyacyl-[acyl-carrier-protein] dehydratase: fabZ.
UDP-N-acetylmuramoyl-L-alanine <=> UDP-N-acetylmuramoyl-L-alanyl-D-glutamate. ATP + UDP-N-acetylmuramoyl-L-alanine + D-Glutamate <=> ADP + Orthophosphate + UDP-N-acetylmuramoyl-L-alanyl-D-glutamate (R02783, EC 6.3.2.9). Catalysed by UDP-N-acetylmuramoylalanine--D-glutamate ligase: murD (MID00_03490).
UDPMurNAc(oyl-L-Ala-D-gamma-Glu-L-Lys-D-Ala-D-Ala) <=> MurAc(oyl-L-Ala-D-gamma-Glu-L-Lys-D-Ala-D-Ala)-diphospho-undecaprenol. UDPMurNAc(oyl-L-Ala-D-gamma-Glu-L-Lys-D-Ala-D-Ala) + di-trans,poly-cis-Undecaprenyl phosphate <=> UMP + MurAc(oyl-L-Ala-D-gamma-Glu-L-Lys-D-Ala-D-Ala)-diphospho-undecaprenol (R05629, EC 2.7.8.13). Catalysed by phospho-N-acetylmuramoyl-pentapeptide-transferase: mraY.
MurAc(oyl-L-Ala-D-gamma-Glu-L-Lys-D-Ala-D-Ala)-diphospho-undecaprenol <=> Undecaprenyl-diphospho-N-acetylmuramoyl-(N-acetylglucosamine)-L-alanyl-gamma-D-glutamyl-L-lysyl-D-alanyl-D-alanine. MurAc(oyl-L-Ala-D-gamma-Glu-L-Lys-D-Ala-D-Ala)-diphospho-undecaprenol + UDP-N-acetyl-alpha-D-glucosamine <=> Undecaprenyl-diphospho-N-acetylmuramoyl-(N-acetylglucosamine)-L-alanyl-gamma-D-glutamyl-L-lysyl-D-alanyl-D-alanine + UDP (R05662, EC 2.4.1.227). Catalysed by UDP-N-acetylglucosamine--N-acetylmuramyl-(pentapeptide) pyrophosphoryl-undecaprenol N-acetylglucosamine transferase: murG.
XTP <=> Xanthosine 5'-phosphate. XTP + H2O <=> Xanthosine 5'-phosphate + Diphosphate (R02720, EC 3.6.1.66). Catalysed by XTP/dITP diphosphohydrolase: rdgB.
UDP-N-acetylmuramoyl-L-alanine <=> UDP-N-acetylmuramate. ATP + UDP-N-acetylmuramate + L-Alanine <=> ADP + Orthophosphate + UDP-N-acetylmuramoyl-L-alanine (R03193, EC 6.3.2.8). Catalysed by UDP-N-acetylmuramate--alanine ligase: murC (MID00_03475).
4-Trimethylammoniobutanal <=> 4-Trimethylammoniobutanoate. 4-Trimethylammoniobutanal + NAD+ + H2O <=> 4-Trimethylammoniobutanoate + NADH + H+ (R03283, EC 1.2.1.3). Catalysed by aldehyde dehydrogenase (NAD+): MID00_03730.
3-(2,3-Dihydroxyphenyl)propanoate <=> 2-Hydroxy-6-oxonona-2,4-diene-1,9-dioate. 3-(2,3-Dihydroxyphenyl)propanoate + Oxygen <=> 2-Hydroxy-6-oxonona-2,4-diene-1,9-dioate (R04376, EC 1.13.11.16). Catalysed by 2,3-dihydroxyphenylpropionate 1,2-dioxygenase: MID00_13015.
3'-AMP <=> Adenosine. 3'-AMP + H2O <=> Adenosine + Orthophosphate (R01562, EC 3.1.3.6). Catalysed by 5'/3'-nucleotidase: surE.
3'-UMP <=> Uridine. 3'-UMP + H2O <=> Uridine + Orthophosphate (R01877, EC 3.1.3.6). Catalysed by 5'/3'-nucleotidase: surE.
Carbamate <=> Carbamoyl phosphate. ATP + Carbamate <=> ADP + Carbamoyl phosphate (R01395, EC 6.3.5.5). Catalysed by carbamoyl-phosphate synthase large subunit: carB; carbamoyl-phosphate synthase small subunit: carA.
Hydrogen selenide <=> Selenophosphoric acid. ATP + Hydrogen selenide + H2O <=> AMP + Selenophosphoric acid + Orthophosphate (R03595, EC 2.7.9.3). Catalysed by selenide, water dikinase: selD (MID00_09760).
Selenophosphoric acid <=> L-Selenocysteinyl-tRNA(Sec). L-Seryl-tRNA(Sec) + Selenophosphoric acid <=> L-Selenocysteinyl-tRNA(Sec) + Orthophosphate (R08219, EC 2.9.1.1). Catalysed by L-seryl-tRNA(Ser) seleniumtransferase: selA (MID00_09810).
Glutaminyl-tRNA <=> L-Glutamine. ATP + L-Glutamine + tRNA(Gln) <=> AMP + Diphosphate + Glutaminyl-tRNA (R03652, EC 6.1.1.18). Catalysed by glutaminyl-tRNA synthetase: MID00_03575.
Phylloquinone <=> Phylloquinol. Phylloquinone + NADH + H+ <=> Phylloquinol + NAD+ (R03816, EC 1.6.5.2). Catalysed by NAD(P)H dehydrogenase (quinone): wrbA.
Glutaminyl-tRNA <=> L-Glutamyl-tRNA(Gln). Glutaminyl-tRNA + L-Glutamate + Orthophosphate + ADP <=> L-Glutamyl-tRNA(Gln) + L-Glutamine + ATP + H2O (R03905, EC 6.3.5.7). Catalysed by aspartyl-tRNA(Asn)/glutamyl-tRNA(Gln) amidotransferase subunit B: gatB (MID00_10855); aspartyl-tRNA(Asn)/glutamyl-tRNA(Gln) amidotransferase subunit C: gatC (MID00_10865).
3'-CMP <=> Cytidine. 3'-CMP + H2O <=> Cytidine + Orthophosphate (R02370, EC 3.1.3.6). Catalysed by 5'/3'-nucleotidase: surE.
3-Hydroxyisovaleryl-CoA <=> 3-Methylcrotonyl-CoA. 3-Hydroxyisovaleryl-CoA <=> 3-Methylcrotonyl-CoA + H2O (R04137, EC 4.2.1.17). Catalysed by 3-hydroxyacyl-CoA dehydrogenase / enoyl-CoA hydratase / 3-hydroxybutyryl-CoA epimerase: MID00_08385.
(2S,3S)-3-Hydroxy-2-methylbutanoyl-CoA <=> 2-Methylacetoacetyl-CoA. (2S,3S)-3-Hydroxy-2-methylbutanoyl-CoA + NAD+ <=> 2-Methylacetoacetyl-CoA + NADH + H+ (R04203, EC 1.1.1.35). Catalysed by 3-hydroxyacyl-CoA dehydrogenase / enoyl-CoA hydratase / 3-hydroxybutyryl-CoA epimerase: MID00_08385.
(2S,3S)-3-Hydroxy-2-methylbutanoyl-CoA <=> 2-Methylbut-2-enoyl-CoA. (2S,3S)-3-Hydroxy-2-methylbutanoyl-CoA <=> 2-Methylbut-2-enoyl-CoA + H2O (R04204, EC 4.2.1.17). Catalysed by 3-hydroxyacyl-CoA dehydrogenase / enoyl-CoA hydratase / 3-hydroxybutyryl-CoA epimerase: MID00_08385.
2-Hydroxy-2-hydropyrone-4,6-dicarboxylate <=> 2-Pyrone-4,6-dicarboxylate. 2-Hydroxy-2-hydropyrone-4,6-dicarboxylate + NAD+ <=> 2-Pyrone-4,6-dicarboxylate + NADH + H+ (R04278, EC 1.1.1.312). Catalysed by 2-hydroxy-4-carboxymuconate semialdehyde hemiacetal dehydrogenase: MID00_01275.
(1E)-4-Oxobut-1-ene-1,2,4-tricarboxylate <=> (1E,3E)-4-Hydroxybuta-1,3-diene-1,2,4-tricarboxylate (R07839, EC 5.3.2.8). Catalysed by 4-oxalomesaconate tautomerase: MID00_01240.
2-Hydroxy-2-hydropyrone-4,6-dicarboxylate <=> 2-Pyrone-4,6-dicarboxylate. 2-Hydroxy-2-hydropyrone-4,6-dicarboxylate + NADP+ <=> 2-Pyrone-4,6-dicarboxylate + NADPH + H+ (R04279, EC 1.1.1.312). Catalysed by 2-hydroxy-4-carboxymuconate semialdehyde hemiacetal dehydrogenase: MID00_01275.
O-1-Alk-1-enyl-2-acyl-sn-glycero-3-phosphoethanolamine <=> 1-Alkenyl-2-acylglycerol. O-1-Alk-1-enyl-2-acyl-sn-glycero-3-phosphoethanolamine + H2O <=> 1-Alkenyl-2-acylglycerol + Ethanolamine phosphate (R07381, EC 3.1.4.3). Catalysed by phospholipase C: MID00_11395.
4-Carboxy-4-hydroxy-2-oxoadipate <=> (1E)-4-Oxobut-1-ene-1,2,4-tricarboxylate. 4-Carboxy-4-hydroxy-2-oxoadipate <=> (1E)-4-Oxobut-1-ene-1,2,4-tricarboxylate + H2O (R04478, EC 4.2.1.83). Catalysed by 4-oxalmesaconate hydratase: MID00_01250.
Phenylpropanoate <=> cis-3-(Carboxy-ethyl)-3,5-cyclo-hexadiene-1,2-diol. Phenylpropanoate + Oxygen + NADH + H+ <=> cis-3-(Carboxy-ethyl)-3,5-cyclo-hexadiene-1,2-diol + NAD+ (R06782, EC 1.14.12.19). Catalysed by 3-phenylpropionate/trans-cinnamate dioxygenase ferredoxin reductase component: MID00_11720; 3-phenylpropionate/trans-cinnamate dioxygenase ferredoxin component: MID00_13030.
cis-3-(Carboxy-ethyl)-3,5-cyclo-hexadiene-1,2-diol <=> 3-(2,3-Dihydroxyphenyl)propanoate. cis-3-(Carboxy-ethyl)-3,5-cyclo-hexadiene-1,2-diol + NAD+ <=> 3-(2,3-Dihydroxyphenyl)propanoate + NADH + H+ (R06784, EC 1.3.1.87). Catalysed by 2,3-dihydroxy-2,3-dihydrophenylpropionate dehydrogenase: hcaB.
5-Hydroxyindoleacetaldehyde <=> 5-Hydroxyindoleacetate. 5-Hydroxyindoleacetaldehyde + NAD+ + H2O <=> 5-Hydroxyindoleacetate + H+ + NADH (R04903, EC 1.2.1.3). Catalysed by aldehyde dehydrogenase (NAD+): MID00_03730.
L-Selenocystathionine <=> Selenohomocysteine. L-Selenocystathionine + H2O <=> Selenohomocysteine + Ammonia + Pyruvate (R04941, EC 4.4.1.13). Catalysed by cysteine-S-conjugate beta-lyase: metC.
Selenohomocysteine <=> L-Selenomethionine. Selenohomocysteine + 5-Methyltetrahydropteroyltri-L-glutamate <=> L-Selenomethionine + Tetrahydropteroyltri-L-glutamate (R09365, EC 2.1.1.13). Catalysed by 5-methyltetrahydrofolate--homocysteine methyltransferase: metH.
L-Selenomethionine <=> Selenomethionyl-tRNA(Met). ATP + L-Selenomethionine + tRNA(Met) <=> AMP + Diphosphate + Selenomethionyl-tRNA(Met) (R04773, EC 6.1.1.10). Catalysed by methionyl-tRNA synthetase: metG (MID00_04610).
Guanosine 3'-phosphate <=> Guanosine. Guanosine 3'-phosphate + H2O <=> Guanosine + Orthophosphate (R02148, EC 3.1.3.6). Catalysed by 5'/3'-nucleotidase: surE.
trans-3-Chloroacrylic acid <=> trans-3-Chloroallyl aldehyde. trans-3-Chloroallyl aldehyde + H2O <=> trans-3-Chloroacrylic acid + 2 H+ (R05237, EC 1.2.1.3). Catalysed by aldehyde dehydrogenase (NAD+): MID00_03730.
cis-3-Chloroacrylic acid <=> cis-3-Chloroallyl aldehyde. cis-3-Chloroallyl aldehyde + H2O <=> cis-3-Chloroacrylic acid + 2 H+ (R05238, EC 1.2.1.3). Catalysed by aldehyde dehydrogenase (NAD+): MID00_03730.
Chloroacetic acid <=> Chloroacetaldehyde. Chloroacetaldehyde + NAD+ + H2O <=> Chloroacetic acid + NADH + H+ (R05286, EC 1.2.1.3). Catalysed by aldehyde dehydrogenase (NAD+): MID00_03730.
4-Chlorocatechol <=> 5-Chloro-2-hydroxymuconic semialdehyde. 4-Chlorocatechol + Oxygen <=> 5-Chloro-2-hydroxymuconic semialdehyde (R05406, EC 1.13.11.2). Catalysed by catechol 2,3-dioxygenase: MID00_18190.
(R,R)-Tartaric acid <=> 2-Hydroxy-3-oxosuccinate. (R,R)-Tartaric acid + NAD+ <=> 2-Hydroxy-3-oxosuccinate + NADH + H+ (R06180, EC 1.1.1.93). Catalysed by tartrate dehydrogenase/decarboxylase / D-malate dehydrogenase: MID00_14720.
2-Fluorobenzoate <=> 2-Fluorocyclohexadiene-cis,cis-1,2-diol-1-carboxylate. 2-Fluorobenzoate + NADH + H+ + Oxygen <=> 2-Fluorocyclohexadiene-cis,cis-1,2-diol-1-carboxylate + NAD+ (R08100, EC 1.14.12.10). Catalysed by benzoate/toluate 1,2-dioxygenase subunit beta: benB; benzoate/toluate 1,2-dioxygenase reductase component: benC.
3-Fluorobenzoate <=> 5-Fluorocyclohexadiene-cis,cis-1,2-diol-1-carboxylate. 3-Fluorobenzoate + NADH + H+ + Oxygen <=> 5-Fluorocyclohexadiene-cis,cis-1,2-diol-1-carboxylate + NAD+ (R08109, EC 1.14.12.10). Catalysed by benzoate/toluate 1,2-dioxygenase subunit beta: benB; benzoate/toluate 1,2-dioxygenase reductase component: benC.
5-Fluorocyclohexadiene-cis,cis-1,2-diol-1-carboxylate <=> 4-Fluorocatechol. 5-Fluorocyclohexadiene-cis,cis-1,2-diol-1-carboxylate + NAD+ <=> 4-Fluorocatechol + NADH + CO2 + H+ (R08112, EC 1.3.1.25). Catalysed by dihydroxycyclohexadiene carboxylate dehydrogenase: MID00_18825.
4-Fluorocatechol <=> 3-Fluoro-cis,cis-muconate. 4-Fluorocatechol + Oxygen <=> 3-Fluoro-cis,cis-muconate (R08115, EC 1.13.11.1). Catalysed by catechol 1,2-dioxygenase: catA.
4-Fluorobenzoate <=> 4-Fluorocyclohexadiene-cis,cis-1,2-diol-1-carboxylate. 4-Fluorobenzoate + NADH + H+ + Oxygen <=> 4-Fluorocyclohexadiene-cis,cis-1,2-diol-1-carboxylate + NAD+ (R08110, EC 1.14.12.10). Catalysed by benzoate/toluate 1,2-dioxygenase subunit beta: benB; benzoate/toluate 1,2-dioxygenase reductase component: benC.
4-Fluorocyclohexadiene-cis,cis-1,2-diol-1-carboxylate <=> 4-Fluorocatechol. 4-Fluorocyclohexadiene-cis,cis-1,2-diol-1-carboxylate + NAD+ <=> 4-Fluorocatechol + NADH + CO2 + H+ (R08113, EC 1.3.1.25). Catalysed by dihydroxycyclohexadiene carboxylate dehydrogenase: MID00_18825.
(S)-2-Aminobutanoate <=> gamma-L-Glutamyl-L-2-aminobutyrate. ATP + L-Glutamate + (S)-2-Aminobutanoate <=> ADP + Orthophosphate + gamma-L-Glutamyl-L-2-aminobutyrate (R10993, EC 6.3.2.2). Catalysed by glutamate---cysteine ligase: gshA.
gamma-L-Glutamyl-L-2-aminobutyrate <=> Ophthalmate. ATP + gamma-L-Glutamyl-L-2-aminobutyrate + Glycine <=> ADP + Orthophosphate + Ophthalmate (R10994, EC 6.3.2.3). Catalysed by glutathione synthase: gshB.
Acyl-[acyl-carrier protein] <=> Acyl phosphate. Acyl-[acyl-carrier protein] + Orthophosphate <=> Acyl phosphate + Acyl-carrier protein (R12240, EC 2.3.1.274). Catalysed by phosphate acyltransferase: plsX (MID00_14280).
Acyl-[acyl-carrier protein] + Malonyl-[acyl-carrier protein] <=> 3-Oxoacyl-[acyl-carrier protein] + CO2 + Acyl-carrier protein (R02768, EC 2.3.1.179). Catalysed by 3-oxoacyl-[acyl-carrier-protein] synthase II: fabF.

Other genes on the map:
ccoP (MID00_15390): cytochrome c oxidase cbb3-type subunit III [K00406]
petA (MID00_04765): ubiquinol-cytochrome c reductase iron-sulfur subunit [K00411; EC 7.1.1.8]
petA (MID00_09335): ubiquinol-cytochrome c reductase iron-sulfur subunit [K00411; EC 7.1.1.8]
cydX (MID00_04830): cytochrome bd-I ubiquinol oxidase subunit X [K00424; EC 7.1.1.7]
cydX (MID00_10385): cytochrome bd-I ubiquinol oxidase subunit X [K00424; EC 7.1.1.7]
atpB (MID00_10035): F-type H+-transporting ATPase subunit a [K02108]
MID00_10045: F0F1 ATP synthase subunit B [K02109]
atpE (MID00_10040): F-type H+-transporting ATPase subunit c [K02110]
atpA (MID00_10055): F-type H+/Na+-transporting ATPase subunit alpha [K02111; EC 7.1.2.2, 7.2.2.1]
atpD (MID00_10065): F-type H+/Na+-transporting ATPase subunit beta [K02112; EC 7.1.2.2, 7.2.2.1]
atpG (MID00_10060): F-type H+-transporting ATPase subunit gamma [K02115]
ctaD (MID00_08985): cytochrome c oxidase subunit I [K02274; EC 7.1.1.9]
coxB (MID00_08990): cytochrome c oxidase subunit II [K02275; EC 7.1.1.9]
MID00_03505: penicillin-binding protein 2 [K03587; EC 3.4.16.4]
mtgA (MID00_11055): peptidoglycan glycosyltransferase [K03814; EC 2.4.99.28]
pbpC (MID00_16075): penicillin-binding protein 1C [K05367; EC 2.4.99.28]
mrdA (MID00_10885): penicillin-binding protein 2 [K05515; EC 3.4.16.4]
MID00_06805: D-alanyl-D-alanine carboxypeptidase [K07258; EC 3.4.16.4]
MID00_12335: c-type cytochrome [K08738]

Modules complete in this genome:
Lysine biosynthesis, DAP dehydrogenase pathway, aspartate => lysine (M00526)
Valine/isoleucine biosynthesis, pyruvate => valine / 2-oxobutanoate => isoleucine (M00019)
Serine biosynthesis, glycerate-3P => serine (M00020)
Shikimate pathway, phosphoenolpyruvate + erythrose-4P => chorismate (M00022)
Tryptophan biosynthesis, chorismate => tryptophan (M00023)
Phenylalanine biosynthesis, chorismate => phenylpyruvate => phenylalanine (M00024)
Tyrosine biosynthesis, chorismate => HPP => tyrosine (M00025)
Histidine biosynthesis, PRPP => histidine (M00026)
Ornithine biosynthesis, glutamate => ornithine (M00028)
De novo purine biosynthesis, PRPP + glutamine => IMP (M00048)
Adenine ribonucleotide biosynthesis, IMP => ADP,ATP (M00049)
Cytochrome c oxidase, cbb3-type (M00156)
Ectoine biosynthesis, aspartate => ectoine (M00033)
Deoxyribonucleotide biosynthesis, ADP/GDP/CDP/UDP => dATP/dGTP/dCTP/dUTP (M00053)
beta-Oxidation, acyl-CoA synthesis (M00086)
CMP-KDO biosynthesis, ribulose-5P => CMP-KDO (M00063)
ADP-LDmanHep biosynthesis, sedoheptulose-7P => ADP-LDmanHep (M00064)
Cytochrome bd ubiquinol oxidase (M00153)
Histidine degradation, histidine => N-formiminoglutamate => glutamate (M00045)
NADH:quinone oxidoreductase, prokaryotes (M00144)
Succinate dehydrogenase, prokaryotes (M00149)
Citrate cycle, first carbon oxidation, oxaloacetate => 2-oxoglutarate (M00010)
Citrate cycle, second carbon oxidation, 2-oxoglutarate => oxaloacetate (M00011)
Glyoxylate cycle (M00012)
Glycolysis, core module involving three-carbon compounds (M00002)
NAD biosynthesis, aspartate => quinolinate => NAD (M00115)
Ubiquinone biosynthesis, prokaryotes, chorismate (+ polyprenyl-PP) => ubiquinol (M00117)
Glutathione biosynthesis, glutamate => glutathione (M00118)
Pentose phosphate pathway, non-oxidative phase, fructose-6P => ribose-5P (M00007)
Proline biosynthesis, glutamate => proline (M00015)
Lysine biosynthesis, succinyl-DAP pathway, aspartate => lysine (M00016)
Coenzyme A biosynthesis, pantothenate => CoA (M00120)
Heme biosynthesis, plants and bacteria, glutamate => heme (M00121)
Biotin biosynthesis, pimeloyl-ACP/CoA => biotin (M00123)
Trans-cinnamate degradation, trans-cinnamate => acetyl-CoA (M00545)
Cytochrome bc1 complex respiratory unit (M00151)
Cytochrome c oxidase, prokaryotes (M00155)
Benzoate degradation, benzoate => catechol / methylbenzoate => methylcatechol (M00551)
Catechol ortho-cleavage, catechol => 3-oxoadipate (M00568)
Isoleucine biosynthesis, threonine => 2-oxobutanoate => isoleucine (M00570)
F-type ATPase, prokaryotes and chloroplasts (M00157)
Phosphate acetyltransferase-acetate kinase pathway, acetyl-CoA => acetate (M00579)
Leucine biosynthesis, 2-oxoisovalerate => 2-oxoisocaproate (M00432)
Fatty acid biosynthesis, elongation (M00083)
Pyruvate oxidation, pyruvate => acetyl-CoA (M00307)
beta-Oxidation (M00087)
Phosphatidylethanolamine (PE) biosynthesis, PA => PS => PE (M00093)
Arginine biosynthesis, ornithine => arginine (M00844)
dTDP-L-Rha biosynthesis, Glc-1P => dTDP-L-Rha (M00793)
Lipoic acid biosynthesis, plants and bacteria, octanoyl-ACP => dihydrolipoyl-E2/H (M00881)
Proline degradation, proline => glutamate (M00970)
UDP-GlcNAc biosynthesis, prokaryotes, Fru-6P => UDP-GlcNAc (M00909)
UDP-MurNAc biosynthesis, Fru-6P => UDP-MurNAc (M00995)
UDP-ManNAcA biosynthesis, UDP-GlcNAc => UDP-ManNAcA (M01014)
UDP-MurNAc biosynthesis, anhMurNAc => UDP-MurNAc (M00996)
